# 2-Acyl-sn-glycero-3-phosphoethanolamine (N-C12:0) metabolism (SMP0697500)

Organism: Cedecea davisae
Category: Metabolite Pathway / Metabolic
Propagated by homology from SMP0653513

## Description
The metabolism of 1-Acyl-sn-glycero-3-phosphoethanolamine compounds represents a tightly coordinated sequence of biosynthetic and degradative processes that connect lipid metabolism with central carbon pathways such as glycolysis. The pathway typically begins with the formation of glycerol 3-phosphate, generated through the NADPH-dependent reduction of dihydroxyacetone phosphate (DHAP) by glycerol-3-phosphate dehydrogenase, linking the lipid pathway to glycolytic intermediates. This glycerol 3-phosphate then serves as a foundational scaffold for phospholipid biosynthesis. In the first acylation step, glycerol-3-phosphate acyltransferase transfers an acyl group from a corresponding acyl-CoA (such as lauroyl-, myristoyl-, or palmitoyl-CoA) to the sn-1 position, producing a lysophosphatidic acid (LysoPA) species. A second acyl chain, typically unsaturated, is added at the sn-2 position by 1-acylglycerol-3-phosphate O-acyltransferase, forming a fully acylated phosphatidic acid (PA). This PA is then activated by CDP-diglyceride synthetase using cytidine triphosphate (CTP) to yield CDP-diacylglycerol (CDP-DG), a key intermediate in the biosynthesis of phospholipids. Through the action of phosphatidylserine synthase, L-serine is incorporated to form phosphatidylserine (PS), which is subsequently decarboxylated by phosphatidylserine decarboxylase to produce phosphatidylethanolamine (PE). This PE can then undergo N-acylation of its ethanolamine headgroup, catalyzed by phospholipase A1, which transfers an additional acyl group (often saturated) from an acyl-CoA to form 1-Acyl-sn-glycero-3-phosphoethanolamine (N-acyl-PE). At this point, the N-acyl-PE molecule may function as a membrane-associated signaling or structural lipid. However, it can also be routed back into central metabolism. Glycerophosphoryl diester phosphodiesterase hydrolyzes the compound to yield 1-acyl-sn-glycerol 3-phosphate, ethanolamine, and a proton. The liberated ethanolamine is further catabolized by ethanolamine ammonia-lyase, which converts it into acetaldehyde and ammonia. Acetaldehyde is then oxidized by acetaldehyde dehydrogenase in the presence of NAD⁺ and Coenzyme A to form acetyl-CoA, a core metabolic intermediate that feeds directly into the TCA cycle or glycolysis via the acetyl-CoA.